Path2Models BMID000000140903: Valine, leucine and isoleucine degradation
Organism: Desulfotomaculum ruminis (strain ATCC 23193 / DSM 2154 / NCIB 8452 / DL)
12 reactions and 21 genes.
The model assigns no subsystems; reactions are grouped by the KEGG pathway of their KEGG reaction, so a group may be only a fragment of its pathway. Arrows are two-way because the pipeline did not curate directions.

1. L-Isoleucine:oxygen oxidoreductase (deaminating) (MNXR5949_i), EC 1.4.3.2
   H2O + L-isoleucine zwitterion + dioxygen ⇌ NH4(+) + hydrogen peroxide + (S)-3-methyl-2-oxovalerate  (intracellular)
   Genes: Desru_1652

2. L-Isoleucine:2-oxoglutarate aminotransferase (MNXR31743_i), EC 2.6.1.42, 2.6.1.67
   2-oxoglutarate + L-isoleucine zwitterion ⇌ (S)-3-methyl-2-oxovalerate + L-glutamate  (intracellular)
   Genes: Desru_1652 or MetaCyc_GCNL_1881_MONOMER

3. R07603 (MNXR60447_i), EC 1.2.4.4
   2 H(+) + (S)-3-methyl-2-oxovalerate + Thiamine diphosphate ⇌ CO(2) + 2-Methyl-1-hydroxybutyl-TPP  (intracellular)
   Genes: Desru_1663 or Desru_2485 or Desru_3401

4. R07604 (MNXR60448_i), EC 1.2.4.4
   H(+) + [Dihydrolipoyllysine-residue (2-methylpropanoyl)transferase] S-(2-methylbutanoyl)dihydrolipoyllysine + Thiamine diphosphate ⇌ 2-Methyl-1-hydroxybutyl-TPP + Enzyme N6-(lipoyl)lysine  (intracellular)
   Genes: Desru_1663 or Desru_2485 or Desru_3401

5. enzyme N6-(dihydrolipoyl)lysine:NAD+ oxidoreductase (MNXR60456_i), EC 1.8.1.4
   H(+) + NADH(2-) + Enzyme N6-(lipoyl)lysine ⇌ dihydrolipoylprotein + NAD(+)  (intracellular)
   Genes: Desru_1663 or Desru_2485 or Desru_3401 or Desru_0099 or Desru_0100 or Desru_0101 or Desru_0102 or Desru_2275 or Desru_2276 or Desru_2277 or Desru_2278 or Desru_3045 or Desru_3046 or Desru_3047 or Desru_3048 or Desru_0066 or Desru_0067

6. (S)-2-methylbutanoyl-CoA:enzyme N6-(dihydrolipoyl)lysine S-(2-methylbutanoyl)transferase (MNXR59455_i), EC 2.3.1.168
   dihydrolipoylprotein + 2-methylbutanoyl-CoA ⇌ CoA + [Dihydrolipoyllysine-residue (2-methylpropanoyl)transferase] S-(2-methylbutanoyl)dihydrolipoyllysine  (intracellular)
   Genes: Desru_1663 or Desru_2485 or Desru_3401

7. 3-Hydroxy-2-methylpropanoate:NAD+ oxidoreductase (MNXR2960_i), EC 1.1.1.31, 1.1.1.35
   3-hydroxy-2-isobutyrate + NAD(+) ⇌ H(+) + NADH(2-) + (S)-methylmalonate semialdehyde  (intracellular)
   Genes: Desru_0547

8. L-leucine:NAD+ oxidoreductase (deaminating) (MNXR5732_i), EC 1.4.1.9
   H(+) + NADH(2-) + NH4(+) + 4-methyl-2-oxopentanoate ⇌ L-leucine zwitterion + H2O + NAD(+)  (intracellular)
   Genes: Desru_1652

9. L-Leucine:2-oxoglutarate aminotransferase (MNXR31792_i), EC 2.6.1.42, 2.6.1.6, 2.6.1.67
   4-methyl-2-oxopentanoate + L-glutamate ⇌ L-leucine zwitterion + 2-oxoglutarate  (intracellular)
   Genes: Desru_1652 or MetaCyc_GCNL_1881_MONOMER

10. L-Valine:2-oxoglutarate aminotransferase (MNXR32586_i), EC 2.6.1.42, 2.6.1.6
   3-methyl-2-oxobutanoate + L-glutamate ⇌ L-valine zwitterion + 2-oxoglutarate  (intracellular)
   Genes: Desru_1652 or MetaCyc_GCNL_1881_MONOMER

11. L-Valine:NAD+ oxidoreductase(deaminating) (MNXR14818_i), EC 1.4.1.23, 1.4.1.9
   H(+) + NADH(2-) + NH4(+) + 3-methyl-2-oxobutanoate ⇌ L-valine zwitterion + H2O + NAD(+)  (intracellular)
   Genes: Desru_1652

12. 3-methyl-2-oxobutanoate:ferredoxin oxidoreductase (decarboxylating;CoA-2-methylpropanoylating) (MNXR57134_i), EC 1.2.7.7
   H(+) + CO(2) + reduced ferredoxin + isobutyryl-CoA ⇌ CoA + oxidized ferredoxin + 3-methyl-2-oxobutanoate  (intracellular)
   Genes: MetaCyc_GCNL_3296_MONOMER

Genes: Desru_1663, Desru_2485, Desru_3401, Desru_0099, Desru_0100, Desru_0101, Desru_0102, Desru_2275, Desru_2276, Desru_2277, Desru_2278, Desru_3045, Desru_3046, Desru_3047, Desru_3048, Desru_0066, Desru_0067, Desru_1652, MetaCyc_GCNL_1881_MONOMER, Desru_0547, MetaCyc_GCNL_3296_MONOMER